Nucleotide salvage pathway in Ruminococcus callidus ATCC 2776001
Subsystem of AGORA 1.03 Ruminococcus callidus ATCC 2776001, a genome-scale metabolic model of Ruminococcus callidus ATCC 2776001. It holds 4 reactions and 4 genes.

1. Adenine Phosphoribosyltransferase (ADPT), EC 2.4.2.7, 2.4.2.8
   Adenine + 5-Phospho-alpha-D-ribose 1-diphosphate → AMP + Diphosphate  (cytosol)
   Genes: g.215865.CDS.2824

2. Guanine Phosphoribosyltransferase (GUAPRT), EC 2.4.2.22, 2.4.2.7, 2.4.2.8
   Guanine + 5-Phospho-alpha-D-ribose 1-diphosphate → GMP + Diphosphate  (cytosol)
   Genes: g.215865.CDS.2846

3. Hypoxanthine Phosphoribosyltransferase (Hypoxanthine) (HXPRT), EC 2.4.2.8
   Hypoxanthine + 5-Phospho-alpha-D-ribose 1-diphosphate → IMP + Diphosphate  (cytosol)
   Genes: g.215865.CDS.2846

4. uracil phosphoribosyltransferase (UPPRT), EC 2.4.2.9
   5-Phospho-alpha-D-ribose 1-diphosphate + uracil → Diphosphate + UMP  (cytosol)
   Genes: g.215865.CDS.811 and (g.215865.CDS.2572 or g.215865.CDS.811)